AGORA2 Streptococcus pneumoniae 2071247: Thiamine metabolism
Organism: Streptococcus pneumoniae 2071247
9 reactions and 12 genes.

- Adenylyl-[ThiS protein] + S-sulfanylcysteine-[IscS protein] + NADPH ⇌ AMP + HS-[IscS protein] + NADP+ + Thiocarboxy-[ThiS protein] in the cytosol. tRNA uracil 4-sulfurtransferase, encoded by 914143.3.1095_15.peg.
- ATP + L-cysteine + 1-deoxy-D-xylulose 5-phosphate + L-tyrosine → 4-Hydroxy-benzyl alcohol + 4-Methyl-5-(2-phosphoethyl)-thiazole + L-alanine + AMP + CO2 + H2O + H+ + Diphosphate in the cytosol. thiazole phosphate synthesis, encoded by unknown genes and AMCSP15_RS09380.
- 2-Methyl-4-amino-5-hydroxymethylpyrimidine diphosphate + 4-Methyl-5-(2-phosphoethyl)-thiazole + H+ → Diphosphate + Thiamin monophosphate in the cytosol. thiamine-phosphate diphosphorylase (EC 2.5.1.3), encoded by AMCSP15_RS07745 or AMCSP15_RS07710.
- 2-Methyl-4-amino-5-hydroxymethylpyrimidine diphosphate + 4-Methyl-5-[2-(phosphonooxy)ethyl]-1,3-thiazole-2-carboxylate + 2 H+ ⇌ CO2 + Diphosphate + Thiamin monophosphate in the cytosol. Thiamine-phosphate diphosphorylase, encoded by 914143.3.935_5.peg or 914143.3.942_5.peg.
- ATP + Thiamin → AMP + H+ + Thiamine diphosphate in the cytosol. Thiamin Pyrophosphokinase (Ec 2.7.6.2), encoded by AMCSP15_RS12295.
- H2O + Thiamin → 4-Amino-5-hydroxymethyl-2-methylpyrimidine + 4-Methyl-5-(2-hydroxyethyl)-thiazole + H+ in the cytosol. thiaminase (EC 3.5.99.2), encoded by AMCSP15_RS07730.
- 4-Amino-5-hydroxymethyl-2-methylpyrimidine + ATP → 4-Amino-2-methyl-5-phosphomethylpyrimidine + ADP + H+ in the cytosol. hydroxymethylpyrimidine kinase (ATP) (EC 2.7.1.49), encoded by AMCSP15_RS07750.
- 4-Amino-2-methyl-5-phosphomethylpyrimidine + ATP → 2-Methyl-4-amino-5-hydroxymethylpyrimidine diphosphate + ADP in the cytosol. phosphomethylpyrimidine kinase (EC 2.7.4.7), encoded by 914143.3.943_18.peg.
- 4-Methyl-5-(2-hydroxyethyl)-thiazole + ATP → 4-Methyl-5-(2-phosphoethyl)-thiazole + ADP + H+ in the cytosol. hydroxyethylthiazole kinase (EC 2.7.1.50), encoded by AMCSP15_RS07740 or AMCSP15_RS07705.

Genes: AMCSP15_RS07740, AMCSP15_RS07705, AMCSP15_RS07750, 914143.3.943_18.peg, 914143.3.1095_15.peg, AMCSP15_RS09380, AMCSP15_RS12295, AMCSP15_RS07730, AMCSP15_RS07745, AMCSP15_RS07710, 914143.3.935_5.peg, 914143.3.942_5.peg